chitin degradation I (archaea) in Ectocarpus
Subsystem of 16bestgem Ectocarpus sp6 SP, a genome-scale metabolic model of Ectocarpus. It holds 3 reactions and 6 genes.

reaction | equation | compartment | EC | gene rule | PMID
(1->4)-2-acetamido-2-deoxy-beta-D-glucan glycanohydrolase | chitin + H2O → 2 a chitodextrin | cytosol | - | (Ecto_sp6_S_contig90_18353_1) or (Ecto_sp6_S_contig37_10735_1) or (Ecto_sp6_S_contig40_11727_1) or (Ecto_sp6_S_contig133_3042_1) | -
N-acetylglucosamine deacetylase | H2O + N-Acetyl-D-glucosamine ⇌ D-glucosamine + acetate | cytosol | - | Ecto_sp6_S_contig26_8036_1 | -
ADP-dependent N-acetyl-D-glucosamine kinase | D-glucosamine + ADP → D-glucosamine 6-phosphate + AMP + H+ | cytosol | - | Ecto_sp6_S_contig6_14686_1 | -